One subsystem of iRJ1321_auto (pwendering/respiration_modelling), a genome-scale metabolic model of an organism or community that the file does not name: 3 reactions.

reaction | equation | compartment | EC | gene rule | PMID
3-Sulfino-L-alanine transport, cytosol | 3-Sulfino-L-alanine [chloroplast] ⇌ 3-Sulfino-L-alanine [cytoplasm] | several | - | - | -
Chorismate transport, cytosol | Chorismate [chloroplast] ⇌ Chorismate [cytoplasm] | several | - | - | -
H2O transport, extracellular | H2O [extracellular] ⇌ H2O [cytoplasm] | several | - | - | -

Subsystem: Modeling: Transport, cytosol